Cardiolipin Biosynthesis CL(a-13:0/i-14:0/i-17:0/i-22:0)[rac] (SMP0389521)

Organism: Homo sapiens
Category: Metabolite Pathway / Metabolic

Description:
Cardiolipin (CL) is an important component of the inner mitochondrial membrane where it constitutes about 20% of the total lipid composition. It is essential for the optimal function of numerous enzymes that are involved in mitochondrial energy metabolism (Wikipedia). Cardiolipin biosynthesis occurs mainly in the mitochondria, but there also exists an alternative synthesis route for CDP-diacylglycerol that takes place in the endoplasmic reticulum. This second route may supplement this pathway. All membrane-localized enzymes are coloured dark green in the image. First, dihydroxyacetone phosphate (or glycerone phosphate) from glycolysis is used by the cytosolic enzyme glycerol-3-phosphate dehydrogenase [NAD(+)] to synthesize sn-glycerol 3-phosphate. Second, the mitochondrial outer membrane enzyme glycerol-3-phosphate acyltransferase esterifies an acyl-group to the sn-1 position of sn-glycerol 3-phosphate to form 1-acyl-sn-glycerol 3-phosphate (lysophosphatidic acid or LPA). Third, the enzyme 1-acyl-sn-glycerol-3-phosphate acyltransferase converts LPA into phosphatidic acid (PA or 1,2-diacyl-sn-glycerol 3-phosphate) by esterifying an acyl-group to the sn-2 position of the glycerol backbone. PA is then transferred to the inner mitochondrial membrane to continue cardiolipin synthesis. Fourth, magnesium-dependent phosphatidate cytidylyltransferase catalyzes the conversion of PA into CDP-diacylglycerol. Fifth, CDP-diacylglycerol--glycerol-3-phosphate 3-phosphatidyltransferase synthesizes phosphatidylglycerophosphate (PGP). Sixth, phosphatidylglycerophosphatase and protein-tyrosine phosphatase dephosphorylates PGP to form phosphatidylglycerol (PG). Last, cardiolipin synthase catalyzes the synthesis of cardiolipin by transferring a phosphatidyl group from a second CDP-diacylglycerol to PG. It requires a divalent metal cation cofactor.

Reactions among these elements:
1. Dihydroxyacetone phosphate + NADH => Glycerol 3-phosphate + NAD; catalysed by Glycerol-3-phosphate dehydrogenase [NAD(+)], cytoplasmic (GPD1)
2. Anteisotridecanoyl-CoA + Glycerol 3-phosphate => Coenzyme A + LysoPA(a-13:0/0:0); catalysed by Glycerol-3-phosphate acyltransferase (GPAM)
3. LysoPA(a-13:0/0:0) + Isotetradecanoyl-CoA => PA(a-13:0/i-14:0) + Coenzyme A; catalysed by 1-Acyl-sn-glycerol-3-phosphate acyltransferase epsilon (AGPAT5)
4. Cytidine triphosphate + PA(a-13:0/i-14:0) => Pyrophosphate + CDP-DG(a-13:0/i-14:0); catalysed by Phosphatidate cytidylyltransferase 2 (CDS2)
5. CDP-DG(a-13:0/i-14:0) + Glycerol 3-phosphate => PGP(a-13:0/i-14:0) + Cytidine monophosphate; catalysed by CDP-diacylglycerol--glycerol-3-phosphate 3-phosphatidyltransferase, mitochondrial (PGS1)

Proteins:
Glycerol-3-phosphate dehydrogenase [NAD(+)], cytoplasmic (GPD1, P21695); 1-Acyl-sn-glycerol-3-phosphate acyltransferase epsilon (AGPAT5, Q9NUQ2); Phosphatidate cytidylyltransferase 2 (CDS2, O95674); CDP-diacylglycerol--glycerol-3-phosphate 3-phosphatidyltransferase, mitochondrial (PGS1, Q32NB8); Phosphatidylglycerophosphatase and protein-tyrosine phosphatase 1 (PTPMT1, Q8WUK0); Cardiolipin synthase (CRLS1, Q9UJA2); Glycerol-3-phosphate acyltransferase

Genes in the diagram:
GPAM

Metabolites:
Anteisotridecanoyl-CoA; CDP-DG(a-13:0/i-14:0); CDP-DG(i-17:0/i-22:0); Coenzyme A; Cytidine monophosphate; Cytidine triphosphate; Dihydroxyacetone phosphate; Glycerol 3-phosphate; Hydrogen Ion; Isotetradecanoyl-CoA; LysoPA(a-13:0/0:0); NAD; NADH; PA(a-13:0/i-14:0); PG(16:0/16:0); PGP(a-13:0/i-14:0); Phosphate; Pyrophosphate; Water

References:
PMID 16678169, PMID 21173190, PMID 22409430, PMID 16460752, PMID 24549054, PMID 7772607, PMID 14702039, PMID 17974005